# Methylglyoxal Degradation II (SMP0530756)

Organism: Helicobacter pylori J99
Category: Metabolite Pathway / Metabolic
Propagated by homology from SMP0002096

## Description
The most common pathway for methylglyoxal detoxification is the glyoxalase system, which is composed of two enzymes that together convert methylglyoxal to (R)-lactate in the presence of glutathione. However, in E. coli, a single enzyme, glyoxalase III, catalyzes this conversion in a single step without involvement of glutathione. Activity of glyoxalase III increases at the transition to stationary phase and expression is dependent on RpoS, suggesting that this pathway may be important during stationary phase. (EcoCyc)